Folate biosynthesis - Propionibacterium freudenreichii subsp. freudenreichii DSM 20271
KEGG pathway pfre00790
Organism: Propionibacterium freudenreichii subsp. freudenreichii DSM 20271 (Prokaryotes > Bacteria > Actinomycetota > Propionibacterium)
Projected from a reference pathway through KEGG orthologs, so not all of it need apply to this organism.
Class: Metabolism > Metabolism of cofactors and vitamins

[Tetrahydrofolate biosynthesis, GTP => THF (module M00126, partly present)]
1) GTP => Formamidopyrimidine nucleoside triphosphate. GTP + H2O <=> Formamidopyrimidine nucleoside triphosphate (R00428, EC 3.5.4.16). Catalysed by GTP cyclohydrolase IA: RM25_1936.
2) Formamidopyrimidine nucleoside triphosphate => 2,5-Diaminopyrimidine nucleoside triphosphate. Formamidopyrimidine nucleoside triphosphate + H2O <=> 2,5-Diaminopyrimidine nucleoside triphosphate + Formate (R05046, EC 3.5.4.16). Catalysed by GTP cyclohydrolase IA: RM25_1936.
3) 2,5-Diaminopyrimidine nucleoside triphosphate <=> 2,5-Diamino-6-(5'-triphosphoryl-3',4'-trihydroxy-2'-oxopentyl)-amino-4-oxopyrimidine (R05048, EC 3.5.4.16). Catalysed by GTP cyclohydrolase IA: RM25_1936.
4) 2,5-Diamino-6-(5'-triphosphoryl-3',4'-trihydroxy-2'-oxopentyl)-amino-4-oxopyrimidine => 7,8-Dihydroneopterin 3'-triphosphate. 7,8-Dihydroneopterin 3'-triphosphate + H2O <=> 2,5-Diamino-6-(5'-triphosphoryl-3',4'-trihydroxy-2'-oxopentyl)-amino-4-oxopyrimidine (R04639, EC 3.5.4.16). Catalysed by GTP cyclohydrolase IA: RM25_1936.
5) 7,8-Dihydroneopterin 3'-triphosphate => Dihydroneopterin phosphate. Reaction R04638. No gene is listed for this step.
6) Dihydroneopterin phosphate => 7,8-Dihydroneopterin. Reaction R04621. No gene is listed for this step.
7) 7,8-Dihydroneopterin => 6-(Hydroxymethyl)-7,8-dihydropterin. 7,8-Dihydroneopterin <=> Glycolaldehyde + 6-(Hydroxymethyl)-7,8-dihydropterin (R03504, EC 4.1.2.25). Catalysed by 7,8-dihydroneopterin aldolase/epimerase/oxygenase: RM25_1933.
8) 6-(Hydroxymethyl)-7,8-dihydropterin => 6-Hydroxymethyl-7,8-dihydropterin diphosphate. ATP + 6-(Hydroxymethyl)-7,8-dihydropterin <=> AMP + 6-Hydroxymethyl-7,8-dihydropterin diphosphate (R03503, EC 2.7.6.3). Catalysed by 2-amino-4-hydroxy-6-hydroxymethyldihydropteridine diphosphokinase: RM25_1932.
9) From the product of step 7: 6-(Hydroxymethyl)-7,8-dihydropterin => Dihydropteroate. 6-(Hydroxymethyl)-7,8-dihydropterin + 4-Aminobenzoate <=> Dihydropteroate + H2O (R03066, EC 2.5.1.15). Catalysed by dihydropteroate synthase: RM25_0198, RM25_1934.
10) From the product of step 8: 6-Hydroxymethyl-7,8-dihydropterin diphosphate => Dihydropteroate. 6-Hydroxymethyl-7,8-dihydropterin diphosphate + 4-Aminobenzoate <=> Diphosphate + Dihydropteroate (R03067, EC 2.5.1.15). Catalysed by dihydropteroate synthase: RM25_0198, RM25_1934.
11) Dihydropteroate => Dihydrofolate. ATP + Dihydropteroate + L-Glutamate <=> ADP + Orthophosphate + Dihydrofolate (R02237, EC 6.3.2.12, 6.3.2.17). Catalysed by dihydrofolate synthase / folylpolyglutamate synthase: RM25_0796.
12) Dihydrofolate <=> Tetrahydrofolate. Tetrahydrofolate + NAD+ <=> Dihydrofolate + NADH + H+ (R00936, EC 1.5.1.3). Catalysed by dihydrofolate reductase: RM25_0729. Alternatively: Tetrahydrofolate + NADP+ <=> Dihydrofolate + NADPH + H+ (R00939, EC 1.5.1.3). Catalysed by dihydrofolate reductase: RM25_0729.

[Molybdenum cofactor biosynthesis, GTP => molybdenum cofactor (module M00880, partly present)]
1) GTP => (8S)-3',8-Cyclo-7,8-dihydroguanosine 5'-triphosphate. GTP + S-Adenosyl-L-methionine + Reduced acceptor <=> (8S)-3',8-Cyclo-7,8-dihydroguanosine 5'-triphosphate + 5'-Deoxyadenosine + L-Methionine + Acceptor (R09394, EC 4.1.99.22). Catalysed by GTP 3',8-cyclase: RM25_2046.
2) (8S)-3',8-Cyclo-7,8-dihydroguanosine 5'-triphosphate => Precursor Z. (8S)-3',8-Cyclo-7,8-dihydroguanosine 5'-triphosphate + H2O <=> Precursor Z + Diphosphate (R11372, EC 4.6.1.17). Catalysed by cyclic pyranopterin monophosphate synthase: RM25_2058.
3) Precursor Z => Molybdopterin. Precursor Z + 2 Thiocarboxy-[sulfur-carrier protein] <=> Molybdopterin + 2 Sulfur-carrier protein (R09395, EC 2.8.1.12). Catalysed by molybdopterin synthase catalytic subunit: RM25_2055.
4) Molybdopterin => Adenylated molybdopterin. Reaction R09726. No gene is listed for this step.
5) Adenylated molybdopterin => Molybdoenzyme molybdenum cofactor. Adenylated molybdopterin + Molybdate <=> Molybdoenzyme molybdenum cofactor + AMP + H2O (R09735, EC 2.10.1.1). Catalysed by molybdopterin molybdotransferase: RM25_1721, RM25_2057.

[Further reactions]
- GTP => 2,5-Diamino-6-(5-phospho-D-ribosylamino)pyrimidin-4(3H)-one. GTP + 4 H2O <=> Formate + 2,5-Diamino-6-(5-phospho-D-ribosylamino)pyrimidin-4(3H)-one + 2 Orthophosphate (R00425, EC 3.5.4.25). Catalysed by 3,4-dihydroxy 2-butanone 4-phosphate synthase / GTP cyclohydrolase II: RM25_2016.
- 7,8-Dihydroneopterin => 7,8-Dihydroxanthopterin. 7,8-Dihydroneopterin + Oxygen <=> 7,8-Dihydroxanthopterin + Formate + Glycolaldehyde (R11037, EC 1.13.11.81). Catalysed by 7,8-dihydroneopterin aldolase/epimerase/oxygenase: RM25_1933.
- 7,8-Dihydroneopterin <=> 7,8-Dihydromonapterin (R11073, EC 5.1.99.8). Catalysed by 7,8-dihydroneopterin aldolase/epimerase/oxygenase: RM25_1933.
- Dihydrofolate <=> Folate. Dihydrofolate + NAD+ <=> Folate + NADH + H+ (R02235, EC 1.5.1.3). Catalysed by dihydrofolate reductase: RM25_0729.
- Folate => Tetrahydrofolate. Tetrahydrofolate + 2 NAD+ <=> Folate + 2 NADH + 2 H+ (R00937, EC 1.5.1.3). Catalysed by dihydrofolate reductase: RM25_0729.
- Tetrahydrofolate <=> THF-L-glutamate. ATP + Tetrahydrofolate + L-Glutamate <=> ADP + Orthophosphate + THF-L-glutamate (R00942, EC 6.3.2.17). Catalysed by dihydrofolate synthase / folylpolyglutamate synthase: RM25_0796.
- Folate => Tetrahydrofolate. Tetrahydrofolate + 2 NADP+ <=> Folate + 2 NADPH + 2 H+ (R00940, EC 1.5.1.3). Catalysed by dihydrofolate reductase: RM25_0729.
- Dihydrofolate <=> Folate. Dihydrofolate + NADP+ <=> Folate + NADPH + H+ (R02236, EC 1.5.1.3). Catalysed by dihydrofolate reductase: RM25_0729.
- 7,8-Dihydrobiopterin => Tetrahydrobiopterin. Tetrahydrobiopterin + NADP+ <=> 7,8-Dihydrobiopterin + NADPH + H+ (R11765, EC 1.5.1.3). Catalysed by dihydrofolate reductase: RM25_0729.
- Chorismate => 4-Amino-4-deoxychorismate. Chorismate + L-Glutamine <=> 4-Amino-4-deoxychorismate + L-Glutamate (R01716, EC 2.6.1.85). Catalysed by para-aminobenzoate synthetase component II: RM25_0211; para-aminobenzoate synthetase: RM25_0139.
- 4-Amino-4-deoxychorismate => 4-Aminobenzoate. 4-Amino-4-deoxychorismate <=> 4-Aminobenzoate + Pyruvate (R05553, EC 4.1.3.38). Catalysed by 4-amino-4-deoxychorismate lyase: RM25_0529.
- THF-polyglutamate <=> THF-polyglutamate. ATP + THF-polyglutamate(n) + L-Glutamate <=> ADP + Orthophosphate + THF-polyglutamate(n+1) (R04241, EC 6.3.2.17). Catalysed by dihydrofolate synthase / folylpolyglutamate synthase: RM25_0796.
